Pathway: Biosynthesis of various plant secondary metabolites - Streptomyces sp. CdTB01
KEGG pathway scx00999
Organism: Streptomyces sp. CdTB01 (Prokaryotes > Bacteria > Actinomycetota > Streptomyces)
The steps and any description are KEGG's general ones. This genome's genes are matched to them by orthology.
Class: Metabolism > Biosynthesis of other secondary metabolites

Reactions
* L-Methionine => S-Adenosyl-L-methionine. Orthophosphate + Diphosphate + S-Adenosyl-L-methionine <=> ATP + L-Methionine + H2O (R00177, EC 2.5.1.6). Catalysed by S-adenosylmethionine synthetase: AS200_36305.
* cis-beta-D-Glucosyl-2-hydroxycinnamate => cis-2-Hydroxycinnamate. cis-beta-D-Glucosyl-2-hydroxycinnamate + H2O <=> cis-2-Hydroxycinnamate + D-Glucose (R04998, EC 3.2.1.21). Catalysed by beta-glucosidase: AS200_13765, AS200_15765, AS200_27590, AS200_30630; beta-glucosidase: AS200_10210, AS200_28365, AS200_29875, AS200_34170.
